A KEGG organism pathway
Organism: Amedibacterium intestinale 9CBEGH2 (Prokaryotes > Bacteria > other Bacillota > Amedibacterium)
Genes are placed on KEGG's reference pathway by orthology. The organism may not use every step.

Reactions
* Hexanoyl-CoA => trans-Hex-2-enoyl-CoA. Hexanoyl-CoA + FAD <=> trans-Hex-2-enoyl-CoA + FADH2 (R04751, EC 1.3.8.1). Catalysed by butyryl-CoA dehydrogenase: bcd2 (A9CBEGH2_04180).
* 3-Oxohexanoyl-CoA <=> Butanoyl-CoA + Acetyl-CoA. Acetyl-CoA + Butanoyl-CoA <=> CoA + 3-Oxohexanoyl-CoA (R01177, EC 2.3.1.9). Catalysed by acetyl-CoA C-acetyltransferase: A9CBEGH2_04170.
* Butanoyl-CoA <=> Crotonoyl-CoA. Butanoyl-CoA + FAD <=> FADH2 + Crotonoyl-CoA (R01175, EC 1.3.8.1). Catalysed by butyryl-CoA dehydrogenase: bcd2.
* Acetoacetyl-CoA <=> Acetyl-CoA. 2 Acetyl-CoA <=> CoA + Acetoacetyl-CoA (R00238, EC 2.3.1.9). Catalysed by acetyl-CoA C-acetyltransferase: A9CBEGH2_04170.

Name of this pathway: Fatty acid metabolism - Amedibacterium intestinale 9CBEGH2
KEGG pathway absi01212
Class: Pathway map
